One subsystem of iECDH10B_1368 (pascalaldo/bigg_models_data), a genome-scale metabolic model of an organism or community that the file does not name: 287 reactions and 7 genes (part 2 of 2).
The model file names no subsystems; reactions are grouped by the subsystem or pathway that their identifiers have in BiGG, VMH, KEGG or MetaCyc, so a group may be only a fragment of its pathway.

142. GTP transport via diffusion (extracellular to periplasm)
   GTP [extracellular space] <=> GTP [periplasm]
   Genes: ECDH10B_0223 or ECDH10B_0999 or ECDH10B_1500 or ECDH10B_2372

143. hydrogen peroxide transport via diffusion (external)
   Hydrogen peroxide [extracellular space] <=> Hydrogen peroxide [periplasm]
   Genes: ECDH10B_0223 or ECDH10B_0999 or ECDH10B_1500 or ECDH10B_2372

144. H2O transport via diffusion (extracellular to periplasm)
   H2O [extracellular space] <=> H2O [periplasm]
   Genes: ECDH10B_1027 or ECDH10B_4065 or ECDH10B_2372 or ECDH10B_0223 or ECDH10B_1438 or ECDH10B_1500 or ECDH10B_0999 (can also be spontaneous)

145. h2s transport via diffusion (extracellular to periplasm)
   Hydrogen sulfide [extracellular space] <=> Hydrogen sulfide [periplasm]
   Genes: ECDH10B_0223 or ECDH10B_0999 or ECDH10B_1500 or ECDH10B_2372

146. hydrogen transport via diffusion (extracellular to periplasm)
   H2 [extracellular space] <=> H2 [periplasm]
   Genes: ECDH10B_0223 or ECDH10B_0999 or ECDH10B_1500 or ECDH10B_2372

147. 3-hydroxycinnamic acid transport via diffusion (extracellular to periplasm)
   3-hydroxycinnamic acid [extracellular space] <=> 3-hydroxycinnamic acid [periplasm]
   Genes: ECDH10B_0223 or ECDH10B_0999 or ECDH10B_1500 or ECDH10B_2372

148. mercury (Hg+2) transport via diffusion (extracellular to periplasm)
   Hg2+ [extracellular space] <=> Hg2+ [periplasm]
   Genes: ECDH10B_0223 or ECDH10B_0999 or ECDH10B_1500 or ECDH10B_2372

149. L-histidine transport via diffusion (extracellular to periplasm)
   L-Histidine [extracellular space] <=> L-Histidine [periplasm]
   Genes: ECDH10B_0223 or ECDH10B_0999 or ECDH10B_1500 or ECDH10B_2372

150. L-homoserine transport via diffusion (extracellular to periplasm)
   L-Homoserine [extracellular space] <=> L-Homoserine [periplasm]
   Genes: ECDH10B_0223 or ECDH10B_0999 or ECDH10B_1500 or ECDH10B_2372

151. 3-(3-hydroxyphenyl)propionate transport via diffusion (extracellular to periplasm)
   3-(3-hydroxy-phenyl)propionate [extracellular space] <=> 3-(3-hydroxy-phenyl)propionate [periplasm]
   Genes: ECDH10B_0999 or ECDH10B_1500 or ECDH10B_2372 or ECDH10B_0223

152. Hexanoate transport via diffusion (extracellular to periplasm)
   Hexanoate (n-C6:0) [extracellular space] <=> Hexanoate (n-C6:0) [periplasm]
   Genes: ECDH10B_2372 or ECDH10B_0223 or ECDH10B_0999 or ECDH10B_1500

153. Hypoxanthine transport via diffusion (extracellular to periplasm)
   Hypoxanthine [extracellular space] <=> Hypoxanthine [periplasm]
   Genes: ECDH10B_0223 or ECDH10B_0999 or ECDH10B_1500 or ECDH10B_2372

154. proton transport via diffusion (extracellular to periplasm)
   H+ [extracellular space] <=> H+ [periplasm]
   Genes: ECDH10B_0999 or ECDH10B_1500 or ECDH10B_2372 or ECDH10B_0223

155. L-idonate transport via diffusion (extracellular to periplasm)
   L-Idonate [extracellular space] <=> L-Idonate [periplasm]
   Genes: ECDH10B_0223 or ECDH10B_0999 or ECDH10B_1500 or ECDH10B_2372

156. L-isoleucine transport via diffusion (extracellular to periplasm)
   L-Isoleucine [extracellular space] <=> L-Isoleucine [periplasm]
   Genes: ECDH10B_0223 or ECDH10B_0999 or ECDH10B_1500 or ECDH10B_2372

157. IMP transport via diffusion (extracellular to periplasm)
   IMP [extracellular space] <=> IMP [periplasm]
   Genes: ECDH10B_0223 or ECDH10B_0999 or ECDH10B_1500 or ECDH10B_2372

158. Indole transport via diffusion (extracellular to periplasm)
   Indole [extracellular space] <=> Indole [periplasm]
   Genes: ECDH10B_0223 or ECDH10B_0999 or ECDH10B_1500 or ECDH10B_2372

159. inositol transport via diffusion (extracellular to periplasm)
   myo-Inositol [extracellular space] <=> myo-Inositol [periplasm]
   Genes: ECDH10B_0223 or ECDH10B_0999 or ECDH10B_1500 or ECDH10B_2372

160. isethionate transport via diffusion (extracellular to periplasm)
   Isethionic acid [extracellular space] <=> Isethionic acid [periplasm]
   Genes: ECDH10B_0223 or ECDH10B_0999 or ECDH10B_1500 or ECDH10B_2372

161. potassium transport via diffusion (extracellular to periplasm)
   potassium [extracellular space] <=> potassium [periplasm]
   Genes: ECDH10B_0223 or ECDH10B_0999 or ECDH10B_1500 or ECDH10B_2372

162. L-alanyl-D-glutamate transport via diffusion (extracellular to periplasm)
   L-alanine-D-glutamate [extracellular space] <=> L-alanine-D-glutamate [periplasm]
   Genes: ECDH10B_2372 or ECDH10B_1500 or ECDH10B_0223 or ECDH10B_0999

163. L-alanyl-L-glutamate transport via diffusion (extracellular to periplasm)
   L-alanine-L-glutamate [extracellular space] <=> L-alanine-L-glutamate [periplasm]
   Genes: ECDH10B_2372 or ECDH10B_1500 or ECDH10B_0223 or ECDH10B_0999

164. Lactose transport via diffusion (extracellular to periplasm)
   Lactose [extracellular space] <=> Lactose [periplasm]
   Genes: ECDH10B_0223 or ECDH10B_0999 or ECDH10B_1500 or ECDH10B_2372

165. L-leucine transport via diffusion (extracellular to periplasm)
   L-Leucine [extracellular space] <=> L-Leucine [periplasm]
   Genes: ECDH10B_0223 or ECDH10B_0999 or ECDH10B_1500 or ECDH10B_2372

166. lipoate transport via diffusion (extracellular to periplasm)
   Lipoate [extracellular space] <=> Lipoate [periplasm]
   Genes: ECDH10B_1500 or ECDH10B_2372 or ECDH10B_0999 or ECDH10B_0223

167. L-lysine transport via diffusion (extracellular to periplasm)
   L-Lysine [extracellular space] <=> L-Lysine [periplasm]
   Genes: ECDH10B_0223 or ECDH10B_0999 or ECDH10B_1500 or ECDH10B_2372

168. L-Lyxose transport via diffusion (extracellular to periplasm)
   L-Lyxose [extracellular space] <=> L-Lyxose [periplasm]
   Genes: ECDH10B_0223 or ECDH10B_0999 or ECDH10B_1500 or ECDH10B_2372

169. D-Malate transport via diffusion (extracellular to periplasm)
   D-Malate [extracellular space] <=> D-Malate [periplasm]
   Genes: ECDH10B_2372 or ECDH10B_1500 or ECDH10B_0223 or ECDH10B_0999

170. Malate transport via diffusion (extracellular to periplasm)
   L-Malate [extracellular space] <=> L-Malate [periplasm]
   Genes: ECDH10B_0223 or ECDH10B_0999 or ECDH10B_1500 or ECDH10B_2372

171. Mannose 6-phosphate transport via diffusion (extracellular to periplasm)
   D-Mannose 6-phosphate [extracellular space] <=> D-Mannose 6-phosphate [periplasm]
   Genes: ECDH10B_0223 or ECDH10B_0999 or ECDH10B_1500 or ECDH10B_2372

172. 2-O-alpha-mannosyl-D-glycerate transport via diffusion (extracellular to periplasm)
   2(alpha-D-Mannosyl)-D-glycerate [extracellular space] <=> 2(alpha-D-Mannosyl)-D-glycerate [periplasm]
   Genes: ECDH10B_0223 or ECDH10B_0999 or ECDH10B_1500 or ECDH10B_2372

173. D-mannose transport via diffusion (extracellular to periplasm)
   D-Mannose [extracellular space] <=> D-Mannose [periplasm]
   Genes: ECDH10B_0223 or ECDH10B_0999 or ECDH10B_1500 or ECDH10B_2372

174. melibiose transport via diffusion (extracellular to periplasm)
   Melibiose [extracellular space] <=> Melibiose [periplasm]
   Genes: ECDH10B_0223 or ECDH10B_0999 or ECDH10B_1500 or ECDH10B_2372

175. Methanol transport via diffusion (extracellular to periplasm)
   Methanol [extracellular space] <=> Methanol [periplasm]
   Genes: ECDH10B_1500 or ECDH10B_0999 or ECDH10B_2372 or ECDH10B_0223

176. D-methionine transport via diffusion (extracellular to periplasm)
   D-Methionine [extracellular space] <=> D-Methionine [periplasm]
   Genes: ECDH10B_0223 or ECDH10B_0999 or ECDH10B_1500 or ECDH10B_2372

177. L-methionine S-oxide diffusion (extracellular)
   L-Methionine Sulfoxide [extracellular space] <=> L-Methionine Sulfoxide [periplasm]
   Genes: ECDH10B_0223 or ECDH10B_0999 or ECDH10B_1500 or ECDH10B_2372

178. L-methionine R-oxide diffusion (extracellular)
   L-methionine-R-sulfoxide [extracellular space] <=> L-methionine-R-sulfoxide [periplasm]
   Genes: ECDH10B_0223 or ECDH10B_0999 or ECDH10B_1500 or ECDH10B_2372

179. L-methionine transport via diffusion (extracellular to periplasm)
   L-Methionine [extracellular space] <=> L-Methionine [periplasm]
   Genes: ECDH10B_0223 or ECDH10B_0999 or ECDH10B_1500 or ECDH10B_2372

180. magnesium (Mg+2) transport via diffusion (extracellular to periplasm)
   magnesium [extracellular space] <=> magnesium [periplasm]
   Genes: ECDH10B_0223 or ECDH10B_0999 or ECDH10B_1500 or ECDH10B_2372

181. Minocycline transport via diffusion (extracellular to periplasm)
   minocycline [extracellular space] <=> minocycline [periplasm]
   Genes: ECDH10B_1500 or ECDH10B_2372 or ECDH10B_0999 or ECDH10B_0223

182. S-methyl-L-methionine transport via diffusion (extracellular to periplasm)
   S-Methyl-L-methionine [extracellular space] <=> S-Methyl-L-methionine [periplasm]
   Genes: ECDH10B_0223 or ECDH10B_0999 or ECDH10B_1500 or ECDH10B_2372

183. mannitol transport via diffusion (extracellular to periplasm)
   D-Mannitol [extracellular space] <=> D-Mannitol [periplasm]
   Genes: ECDH10B_0223 or ECDH10B_0999 or ECDH10B_1500 or ECDH10B_2372

184. Manganese (Mn+2) transport via diffusion (extracellular to periplasm)
   Mn2+ [extracellular space] <=> Mn2+ [periplasm]
   Genes: ECDH10B_0223 or ECDH10B_0999 or ECDH10B_1500 or ECDH10B_2372

185. molybdate transport via diffusion (extracellular to periplasm)
   Molybdate [extracellular space] <=> Molybdate [periplasm]
   Genes: ECDH10B_0223 or ECDH10B_0999 or ECDH10B_1500 or ECDH10B_2372

186. methanesulfonate transport via diffusion (extracellular to periplasm)
   methanesulfonate [extracellular space] <=> methanesulfonate [periplasm]
   Genes: ECDH10B_0223 or ECDH10B_0999 or ECDH10B_1500 or ECDH10B_2372

187. nitrious oxide transport via diffusion (extracellular to periplasm)
   Nitrous oxide [extracellular space] <=> Nitrous oxide [periplasm]
   Genes: ECDH10B_0223 or ECDH10B_0999 or ECDH10B_1500 or ECDH10B_2372

188. Nicotinic acid transport via diffusion (extracellular to periplasm)
   Nicotinate [extracellular space] <=> Nicotinate [periplasm]
   Genes: ECDH10B_0223 or ECDH10B_0999 or ECDH10B_1500 or ECDH10B_2372

189. sodium transport via diffusion (extracellular to periplasm)
   Sodium [extracellular space] <=> Sodium [periplasm]
   Genes: ECDH10B_0223 or ECDH10B_0999 or ECDH10B_1500 or ECDH10B_2372

190. ammonia transport via diffusion (extracellular to periplasm)
   Ammonium [extracellular space] <=> Ammonium [periplasm]
   Genes: ECDH10B_0223 or ECDH10B_0999 or ECDH10B_1500 or ECDH10B_2372

191. nickel transport via diffusion (extracellular to periplasm)
   nickel [extracellular space] <=> nickel [periplasm]
   Genes: ECDH10B_0223 or ECDH10B_0999 or ECDH10B_1500 or ECDH10B_2372

192. NMN transport via diffusion (extracellular to periplasm)
   NMN [extracellular space] <=> NMN [periplasm]
   Genes: ECDH10B_0223 or ECDH10B_0999 or ECDH10B_1500 or ECDH10B_2372

193. nitrite transport via diffusion (extracellular to periplasm)
   Nitrite [extracellular space] <=> Nitrite [periplasm]
   Genes: ECDH10B_0223 or ECDH10B_0999 or ECDH10B_1500 or ECDH10B_2372

194. nitrate transport via diffusion (extracellular to periplasm)
   Nitrate [extracellular space] <=> Nitrate [periplasm]
   Genes: ECDH10B_1500 or ECDH10B_0223 or ECDH10B_0999 or ECDH10B_2372

195. nitric oxide transport via diffusion (extracellular to periplasm)
   Nitric oxide [extracellular space] <=> Nitric oxide [periplasm]
   Genes: ECDH10B_0223 or ECDH10B_0999 or ECDH10B_1500 or ECDH10B_2372

196. superoxide anion transport via diffusion (extracellular to periplasm)
   Superoxide anion [extracellular space] <=> Superoxide anion [periplasm]
   Genes: ECDH10B_1500 or ECDH10B_2372 or ECDH10B_0223 or ECDH10B_0999

197. oxygen transport via diffusion (extracellular to periplasm)
   O2 [extracellular space] <=> O2 [periplasm]
   Genes: ECDH10B_0223 or ECDH10B_0999 or ECDH10B_1500 or ECDH10B_2372

198. Octanoate transport via diffusion (extracellular to periplasm)
   octanoate (n-C8:0) [extracellular space] <=> octanoate (n-C8:0) [periplasm]
   Genes: ECDH10B_0223 or ECDH10B_0999 or ECDH10B_1500 or ECDH10B_2372

199. ornithine transport via diffusion (extracellular to periplasm)
   Ornithine [extracellular space] <=> Ornithine [periplasm]
   Genes: ECDH10B_0223 or ECDH10B_0999 or ECDH10B_1500 or ECDH10B_2372

200. Orotate transport via diffusion (extracellular to periplasm)
   Orotate [extracellular space] <=> Orotate [periplasm]
   Genes: ECDH10B_2372 or ECDH10B_1500 or ECDH10B_0999 or ECDH10B_0223

201. phenethylacetaldehyde transport via diffusion (extracellular to periplasm)
   Phenylacetaldehyde [extracellular space] <=> Phenylacetaldehyde [periplasm]
   Genes: ECDH10B_0223 or ECDH10B_0999 or ECDH10B_1500 or ECDH10B_2372

202. phenethylamine transport via diffusion (extracellular to periplasm)
   Phenethylamine [extracellular space] <=> Phenethylamine [periplasm]
   Genes: ECDH10B_0223 or ECDH10B_0999 or ECDH10B_1500 or ECDH10B_2372

203. L-phenylalanine transport via diffusion (extracellular to periplasm)
   L-Phenylalanine [extracellular space] <=> L-Phenylalanine [periplasm]
   Genes: ECDH10B_0223 or ECDH10B_0999 or ECDH10B_1500 or ECDH10B_2372

204. phosphate transport via diffusion (extracellular to periplasm)
   Phosphate [extracellular space] <=> Phosphate [periplasm]
   Genes: ECDH10B_0223 or ECDH10B_0999 or ECDH10B_1500 or ECDH10B_2372

205. Pantothenate transport via diffusion (extracellular to periplasm)
   (R)-Pantothenate [extracellular space] <=> (R)-Pantothenate [periplasm]
   Genes: ECDH10B_0223 or ECDH10B_0999 or ECDH10B_1500 or ECDH10B_2372

206. propanal transport via diffusion (extracellular to periplasm)
   Propanal [extracellular space] <=> Propanal [periplasm]
   Genes: ECDH10B_0223 or ECDH10B_0999 or ECDH10B_1500 or ECDH10B_2372

207. propionate transport via diffusion
   Propionate (n-C3:0) [extracellular space] <=> Propionate (n-C3:0) [periplasm]
   Genes: ECDH10B_1500 or ECDH10B_0999 or ECDH10B_2372 or ECDH10B_0223

208. 3-phenylpropionate transport via diffusion (extracellular to periplasm)
   Phenylpropanoate [extracellular space] <=> Phenylpropanoate [periplasm]
   Genes: ECDH10B_0223 or ECDH10B_0999 or ECDH10B_1500 or ECDH10B_2372

209. Phosphonate transport via diffusion (extracellular to periplasm)
   Phosphonate [extracellular space] <=> Phosphonate [periplasm]
   Genes: ECDH10B_0223 or ECDH10B_0999 or ECDH10B_1500 or ECDH10B_2372

210. L-Prolinylglycine transport via diffusion (extracellular to periplasm)
   L-Prolinylglycine [extracellular space] <=> L-Prolinylglycine [periplasm]
   Genes: ECDH10B_0223 or ECDH10B_0999 or ECDH10B_1500 or ECDH10B_2372

211. L-proline transport via diffusion (extracellular to periplasm)
   L-Proline [extracellular space] <=> L-Proline [periplasm]
   Genes: ECDH10B_1500 or ECDH10B_2372 or ECDH10B_0223 or ECDH10B_0999

212. psicoselysine transporter via diffusion (extracellular)
   psicoselysine [extracellular space] <=> psicoselysine [periplasm]
   Genes: ECDH10B_2372 or ECDH10B_1500 or ECDH10B_0223 or ECDH10B_0999

213. phospho-L-serine transport via diffusion (extracellular to periplasm)
   O-Phospho-L-serine [extracellular space] <=> O-Phospho-L-serine [periplasm]
   Genes: ECDH10B_0223 or ECDH10B_0999 or ECDH10B_1500 or ECDH10B_2372

214. putrescine transport via diffusion (extracellular to periplasm)
   Putrescine [extracellular space] <=> Putrescine [periplasm]
   Genes: ECDH10B_0223 or ECDH10B_0999 or ECDH10B_1500 or ECDH10B_2372

215. pyridoxamine transport via diffusion (extracellular)
   Pyridoxamine [extracellular space] <=> Pyridoxamine [periplasm]
   Genes: ECDH10B_2372 or ECDH10B_0999 or ECDH10B_1500 or ECDH10B_0223

216. pyridoxine transport via diffusion (extracellular)
   Pyridoxine [extracellular space] <=> Pyridoxine [periplasm]
   Genes: ECDH10B_2372 or ECDH10B_0999 or ECDH10B_1500 or ECDH10B_0223

217. pyridoxal transport via diffusion (extracellular)
   Pyridoxal [extracellular space] <=> Pyridoxal [periplasm]
   Genes: ECDH10B_2372 or ECDH10B_0999 or ECDH10B_1500 or ECDH10B_0223

218. pyruvate transport via diffusion (extracellular to periplasm)
   Pyruvate [extracellular space] <=> Pyruvate [periplasm]
   Genes: ECDH10B_0223 or ECDH10B_0999 or ECDH10B_1500 or ECDH10B_2372

219. Quinate transport via diffusion (extracellular to periplasm)
   Quinate [extracellular space] <=> Quinate [periplasm]
   Genes: ECDH10B_2372 or ECDH10B_1500 or ECDH10B_0223 or ECDH10B_0999

220. Ribose 5-phosphate transport via diffusion (extracellular to periplasm)
   alpha-D-Ribose 5-phosphate [extracellular space] <=> alpha-D-Ribose 5-phosphate [periplasm]
   Genes: ECDH10B_0223 or ECDH10B_0999 or ECDH10B_1500 or ECDH10B_2372

221. ribose transport via diffusion (extracellular to periplasm)
   D-Ribose [extracellular space] <=> D-Ribose [periplasm]
   Genes: ECDH10B_0223 or ECDH10B_0999 or ECDH10B_1500 or ECDH10B_2372

222. L-rhamnose transport via diffusion (extracellular to periplasm)
   L-Rhamnose [extracellular space] <=> L-Rhamnose [periplasm]
   Genes: ECDH10B_2372 or ECDH10B_0223 or ECDH10B_0999 or ECDH10B_1500

223. D-sorbitol transport via diffusion (extracellular to periplasm)
   D-Sorbitol [extracellular space] <=> D-Sorbitol [periplasm]
   Genes: ECDH10B_0223 or ECDH10B_0999 or ECDH10B_1500 or ECDH10B_2372

224. selenate transport via diffusion (extracellular to periplasm)
   Selenate [extracellular space] <=> Selenate [periplasm]
   Genes: ECDH10B_1500 or ECDH10B_0999 or ECDH10B_2372 or ECDH10B_0223

225. L-serine transport via diffusion (extracellular to periplasm)
   L-Serine [extracellular space] <=> L-Serine [periplasm]
   Genes: ECDH10B_0223 or ECDH10B_0999 or ECDH10B_1500 or ECDH10B_2372

226. shikimate transport via diffusion (extracellular to periplasm)
   Shikimate [extracellular space] <=> Shikimate [periplasm]
   Genes: ECDH10B_0223 or ECDH10B_0999 or ECDH10B_1500 or ECDH10B_2372

227. selenite transport via diffusion (extracellular to periplasm)
   selenite [extracellular space] <=> selenite [periplasm]
   Genes: ECDH10B_1500 or ECDH10B_0999 or ECDH10B_2372 or ECDH10B_0223

228. SO2 transport via diffusion (extracellular to periplasm)
   sulfur dioxide [extracellular space] <=> sulfur dioxide [periplasm]
   Genes: ECDH10B_0223 or ECDH10B_0999 or ECDH10B_1500 or ECDH10B_2372

229. sulfite transport via diffusion (extracellular to periplasm)
   Sulfite [extracellular space] <=> Sulfite [periplasm]
   Genes: ECDH10B_0223 or ECDH10B_0999 or ECDH10B_1500 or ECDH10B_2372

230. sulfate transport via diffusion (extracellular to periplasm)
   Sulfate [extracellular space] <=> Sulfate [periplasm]
   Genes: ECDH10B_0223 or ECDH10B_0999 or ECDH10B_1500 or ECDH10B_2372

231. spermidine transport via diffusion (extracellular to periplasm)
   Spermidine [extracellular space] <=> Spermidine [periplasm]
   Genes: ECDH10B_0223 or ECDH10B_0999 or ECDH10B_1500 or ECDH10B_2372

232. succinate transport via diffusion (extracellular to periplasm)
   Succinate [extracellular space] <=> Succinate [periplasm]
   Genes: ECDH10B_0223 or ECDH10B_0999 or ECDH10B_1500 or ECDH10B_2372

233. sucrose transport transport via diffusion (extracellular to periplasm)
   Sucrose [extracellular space] <=> Sucrose [periplasm]
   Genes: ECDH10B_0223 or ECDH10B_0999 or ECDH10B_1500 or ECDH10B_2372

234. sulfoaceate transport via diffusion (extracellular to periplasm)
   sulfoacetate [extracellular space] <=> sulfoacetate [periplasm]
   Genes: ECDH10B_1500 or ECDH10B_2372 or ECDH10B_0223 or ECDH10B_0999

235. D-tartrate transport via diffusion (extracellular to periplasm)
   D-tartrate [extracellular space] <=> D-tartrate [periplasm]
   Genes: ECDH10B_1500 or ECDH10B_2372 or ECDH10B_0223 or ECDH10B_0999

236. Tartrate transport via diffusion (extracellular to periplasm)
   L-tartrate [extracellular space] <=> L-tartrate [periplasm]
   Genes: ECDH10B_0223 or ECDH10B_0999 or ECDH10B_1500 or ECDH10B_2372

237. taurine transport via diffusion (extracellular to periplasm)
   Taurine [extracellular space] <=> Taurine [periplasm]
   Genes: ECDH10B_0223 or ECDH10B_0999 or ECDH10B_1500 or ECDH10B_2372

238. Thiocyanate transport via diffusion (extracellular to periplasm)
   Thiocyanate [extracellular space] <=> Thiocyanate [periplasm]
   Genes: ECDH10B_0223 or ECDH10B_0999 or ECDH10B_1500 or ECDH10B_2372

239. thymidine transport via diffusion (extracellular to periplasm)
   Thymidine [extracellular space] <=> Thymidine [periplasm]
   Genes: ECDH10B_0223 or ECDH10B_0999 or ECDH10B_1500 or ECDH10B_2372

240. Thiamine transport via diffusion (extracellular to periplasm)
   Thiamin [extracellular space] <=> Thiamin [periplasm]
   Genes: ECDH10B_0223 or ECDH10B_0999 or ECDH10B_1500 or ECDH10B_2372

241. phospho-L-threonine transport via diffusion (extracellular to periplasm)
   L-Threonine O-3-phosphate [extracellular space] <=> L-Threonine O-3-phosphate [periplasm]
   Genes: ECDH10B_0223 or ECDH10B_0999 or ECDH10B_1500 or ECDH10B_2372

242. L-threonine transport via diffusion (extracellular to periplasm)
   L-Threonine [extracellular space] <=> L-Threonine [periplasm]
   Genes: ECDH10B_0223 or ECDH10B_0999 or ECDH10B_1500 or ECDH10B_2372

243. thymine transport via diffusion (extracellular to periplasm)
   Thymine [extracellular space] <=> Thymine [periplasm]
   Genes: ECDH10B_0999 or ECDH10B_1500 or ECDH10B_2372 or ECDH10B_0223

244. Trimethylamine N-oxide transport via diffusion (extracellular to periplasm)
   Trimethylamine N-oxide [extracellular space] <=> Trimethylamine N-oxide [periplasm]
   Genes: ECDH10B_0223 or ECDH10B_0999 or ECDH10B_1500 or ECDH10B_2372

245. Trimethylamine transport via diffusion (extracellular to periplasm)
   trimethylamine [extracellular space] <=> trimethylamine [periplasm]
   Genes: ECDH10B_0223 or ECDH10B_0999 or ECDH10B_1500 or ECDH10B_2372

246. trehalose transport via diffusion (extracellular to periplasm)
   Trehalose [extracellular space] <=> Trehalose [periplasm]
   Genes: ECDH10B_0223 or ECDH10B_0999 or ECDH10B_1500 or ECDH10B_2372

247. L-tryptophan transport via diffusion (extracellular to periplasm)
   L-Tryptophan [extracellular space] <=> L-Tryptophan [periplasm]
   Genes: ECDH10B_0223 or ECDH10B_0999 or ECDH10B_1500 or ECDH10B_2372

248. thiosulfate transport via diffusion (extracellular to periplasm)
   Thiosulfate [extracellular space] <=> Thiosulfate [periplasm]
   Genes: ECDH10B_0223 or ECDH10B_0999 or ECDH10B_1500 or ECDH10B_2372

249. Tetracycline transport via diffusion (extracellular to periplasm)
   tetracycline [extracellular space] <=> tetracycline [periplasm]
   Genes: ECDH10B_1500 or ECDH10B_2372 or ECDH10B_0999 or ECDH10B_0223

250. tungstate transport via diffusion (extracellular to periplasm)
   tungstate [extracellular space] <=> tungstate [periplasm]
   Genes: ECDH10B_2372 or ECDH10B_1500 or ECDH10B_0223 or ECDH10B_0999

251. tyramine transport via diffusion (extracellular to periplasm)
   Tyramine [extracellular space] <=> Tyramine [periplasm]
   Genes: ECDH10B_0223 or ECDH10B_0999 or ECDH10B_1500 or ECDH10B_2372

252. phopho-L-tyrosine transport via diffusion (extracellular to periplasm)
   Phosphotyrosine [extracellular space] <=> Phosphotyrosine [periplasm]
   Genes: ECDH10B_2372 or ECDH10B_0223 or ECDH10B_0999 or ECDH10B_1500

253. L-tyrosine transport via diffusion (extracellular to periplasm)
   L-Tyrosine [extracellular space] <=> L-Tyrosine [periplasm]
   Genes: ECDH10B_0223 or ECDH10B_0999 or ECDH10B_1500 or ECDH10B_2372

254. UDP-N-acetyl-D-glucosamine transport via diffusion (extracellular to periplasm)
   UDP-N-acetyl-D-glucosamine [extracellular space] <=> UDP-N-acetyl-D-glucosamine [periplasm]
   Genes: ECDH10B_0223 or ECDH10B_0999 or ECDH10B_1500 or ECDH10B_2372

255. UDP-N-acetyl-D-galactosamine transport via diffusion (extracellular to periplasm)
   UDP-N-acetyl-D-galactosamine [extracellular space] <=> UDP-N-acetyl-D-galactosamine [periplasm]
   Genes: ECDH10B_0223 or ECDH10B_0999 or ECDH10B_1500 or ECDH10B_2372

256. UDPgalactose transport via diffusion (extracellular to periplasm)
   UDPgalactose [extracellular space] <=> UDPgalactose [periplasm]
   Genes: ECDH10B_0223 or ECDH10B_0999 or ECDH10B_1500 or ECDH10B_2372

257. UDP-D-glucuronate transport via diffusion (extracellular to periplasm)
   UDP-D-glucuronate [extracellular space] <=> UDP-D-glucuronate [periplasm]
   Genes: ECDH10B_0223 or ECDH10B_0999 or ECDH10B_1500 or ECDH10B_2372

258. UDPglucose transport via diffusion (extracellular to periplasm)
   UDPglucose [extracellular space] <=> UDPglucose [periplasm]
   Genes: ECDH10B_0223 or ECDH10B_0999 or ECDH10B_1500 or ECDH10B_2372

259. UMP transport via diffusion (extracellular to periplasm)
   UMP [extracellular space] <=> UMP [periplasm]
   Genes: ECDH10B_0999 or ECDH10B_1500 or ECDH10B_2372 or ECDH10B_0223

260. uracil transport via diffusion (extracellular to periplasm)
   Uracil [extracellular space] <=> Uracil [periplasm]
   Genes: ECDH10B_0223 or ECDH10B_0999 or ECDH10B_1500 or ECDH10B_2372

261. Urea transport via diffusion (extracellular to periplasm)
   Urea [extracellular space] <=> Urea [periplasm]
   Genes: ECDH10B_0223 or ECDH10B_0999 or ECDH10B_1500 or ECDH10B_2372

262. L-valine transport via diffusion (extracellular to periplasm)
   L-Valine [extracellular space] <=> L-Valine [periplasm]
   Genes: ECDH10B_0223 or ECDH10B_0999 or ECDH10B_1500 or ECDH10B_2372

263. xanthine transport via diffusion (extracellular to periplasm)
   Xanthine [extracellular space] <=> Xanthine [periplasm]
   Genes: ECDH10B_0223 or ECDH10B_0999 or ECDH10B_1500 or ECDH10B_2372

264. XMP transport via diffusion (extracellular to periplasm)
   Xanthosine 5'-phosphate [extracellular space] <=> Xanthosine 5'-phosphate [periplasm]
   Genes: ECDH10B_0223 or ECDH10B_0999 or ECDH10B_1500 or ECDH10B_2372

265. xanthosine transport via diffusion (extracellular to periplasm)
   Xanthosine [extracellular space] <=> Xanthosine [periplasm]
   Genes: ECDH10B_0223 or ECDH10B_0999 or ECDH10B_1500 or ECDH10B_2372

266. L-xylulose transport via diffusion (extracellular to periplasm)
   L-Xylulose [extracellular space] <=> L-Xylulose [periplasm]
   Genes: ECDH10B_0223 or ECDH10B_0999 or ECDH10B_1500 or ECDH10B_2372

267. D-xylose transport via diffusion (extracellular to periplasm)
   D-Xylose [extracellular space] <=> D-Xylose [periplasm]
   Genes: ECDH10B_0223 or ECDH10B_0999 or ECDH10B_1500 or ECDH10B_2372

268. zinc (Zn+2) transport via diffusion (extracellular to periplasm)
   Zinc [extracellular space] <=> Zinc [periplasm]
   Genes: ECDH10B_0223 or ECDH10B_0999 or ECDH10B_1500 or ECDH10B_2372

269. deoxyribose transport via diffusion extracellular to periplasm
   2-Deoxy-D-ribose [extracellular space] <=> 2-Deoxy-D-ribose [periplasm]
   Genes: ECDH10B_0223 or ECDH10B_1500 or ECDH10B_2372

270. 3 Phospho D glycerate transport via diffusion extracellular to periplasm
   3-Phospho-D-glycerate [extracellular space] <=> 3-Phospho-D-glycerate [periplasm]
   Genes: ECDH10B_0223 or ECDH10B_1500 or ECDH10B_2372

271. Salmochelin SX via diffusion extracellular to periplasm
   Salmochelin-SX [extracellular space] <=> Salmochelin-SX [periplasm]
   Genes: ECDH10B_0223 or ECDH10B_1500 or ECDH10B_2372

272. citrate transport via diffusion extracellular to periplasm
   Isocitrate [extracellular space] <=> Isocitrate [periplasm]
   Genes: ECDH10B_0223 or ECDH10B_1500 or ECDH10B_2372

273. L cystine transport via diffusion extracellular to periplasm
   L-Cystine [extracellular space] <=> L-Cystine [periplasm]
   Genes: ECDH10B_0223 or ECDH10B_1500 or ECDH10B_2372

274. Oxaloacetate transport via diffusion extracellular to periplasm, EC 5.3.2.2
   Oxaloacetate [extracellular space] <=> Oxaloacetate [periplasm]
   Genes: ECDH10B_1500 or ECDH10B_0223 or ECDH10B_2372

275. Tetrathionate transport via diffusion extracellular to periplasm
   Tetrathionate [extracellular space] <=> Tetrathionate [periplasm]
   Genes: ECDH10B_0223 or ECDH10B_1500 or ECDH10B_2372

276. D Tagatose transport via diffusion extracellular to periplasm
   D-Tagatose [extracellular space] <=> D-Tagatose [periplasm]
   Genes: ECDH10B_0223 or ECDH10B_1500 or ECDH10B_2372

277. cisaconitat transport via diffusion extracellular to periplasm
   cis-Aconitate [extracellular space] <=> cis-Aconitate [periplasm]
   Genes: ECDH10B_0223 or ECDH10B_1500 or ECDH10B_2372

278. Aminoimidazole riboside transport via diffusion extracellular to periplasm
   Aminoimidazole-riboside [extracellular space] <=> Aminoimidazole-riboside [periplasm]
   Genes: ECDH10B_0223 or ECDH10B_1500 or ECDH10B_2372

279. AEP transport via diffusion extracellular to periplasm
   2-Aminoethylphosphonate [extracellular space] <=> 2-Aminoethylphosphonate [periplasm]
   Genes: ECDH10B_0223 or ECDH10B_1500 or ECDH10B_2372

280. D Glycerate 2 phosphate transport via diffusion extracellular to periplasm
   D-Glycerate-2-phosphate [extracellular space] <=> D-Glycerate-2-phosphate [periplasm]
   Genes: ECDH10B_0223 or ECDH10B_1500 or ECDH10B_2372

281. Formamide transport via diffusion extracellular to periplasm
   Formamide [extracellular space] <=> Formamide [periplasm]
   Genes: ECDH10B_0223 or ECDH10B_1500 or ECDH10B_2372

282. cellobiose transport transport via diffusion extracellular to periplasm
   cellobiose [extracellular space] <=> Cellobiose [periplasm]
   Genes: ECDH10B_0223 or ECDH10B_0999 or ECDH10B_1500 or ECDH10B_2372

283. 3 hydroxyphenylacetic acid transport via diffusion extracellular to periplasm
   3 Hydroxyphenylacetic acid [extracellular space] <=> 3 Hydroxyphenylacetic acid [periplasm]
   Genes: ECDH10B_0223 or ECDH10B_0999 or ECDH10B_1500 or ECDH10B_2372

284. D Galactosamine transport transport via diffusion extracellular to periplasm
   D Galactosamine [extracellular space] <=> D Galactosamine [periplasm]
   Genes: ECDH10B_0223 or ECDH10B_0999 or ECDH10B_1500 or ECDH10B_2372

285. Salicin transport transport via diffusion extracellular to periplasm
   Salicin [extracellular space] <=> Salicin [periplasm]
   Genes: ECDH10B_0223 or ECDH10B_0999 or ECDH10B_1500 or ECDH10B_2372

286. raffinose transport transport via diffusion extracellular to periplasm
   Raffinose [extracellular space] <=> Raffinose [periplasm]
   Genes: ECDH10B_0223 or ECDH10B_0999 or ECDH10B_1500 or ECDH10B_2372

287. D-arabinose transport via diffusion (extracellular to periplasm)
   D-Arabinose [extracellular space] <=> D-Arabinose [periplasm]
   Genes: ECDH10B_0223 or ECDH10B_0999 or ECDH10B_1500 or ECDH10B_2372

Subsystem: Transport, Outer Membrane Porin